One subsystem of 1122984.13 (emmamglass/PATHGENN), a genome-scale metabolic model of Prevotella intermedia ATCC 25611 = DSM 20706: 3 reactions and 3 genes.
The model file names no subsystems; reactions are grouped by the subsystem or pathway that their identifiers have in BiGG, VMH, KEGG or MetaCyc, so a group may be only a fragment of its pathway.
Identifiers like lbj:LBJ_1648 are KEGG genes, often of other species, which seem to stand in for this genome's matching genes.

1. Propanoyl-Coa:(Acceptor) 2,3-Oxidoreductase, EC 1.3.99.3
   Acrylyl-CoA + FADH2 => FAD + Propionyl-CoA  (cytosol)
   Genes: lbj:LBJ_1648

2. L-Aspartate 1-Carboxy-Lyase (Beta-Alanine-Forming), EC 4.1.1.11, 4.1.1.15
   L-Aspartate + H+ => beta-Alanine + CO2  (cytosol)
   Genes: pit:PIN17_0094

3. Pantoate:Beta-Alanine Ligase (Amp-Forming), EC 6.3.2.1
   ATP + beta-Alanine + Pantoate => PAN + PPi + AMP + 2 H+  (cytosol)
   Genes: pit:PIN17_0093

Subsystem: beta-Alanine metabolism